Cardiolipin Biosynthesis CL(i-12:0/a-13:0/i-14:0/i-22:0)[rac] (SMP0589255)

Organism: Rattus norvegicus
Category: Metabolite Pathway / Metabolic
Propagated by homology from SMP0357058

Summary
Cardiolipin (CL) is an important component of the inner mitochondrial membrane where it constitutes about 20% of the total lipid composition. It is essential for the optimal function of numerous enzymes that are involved in mitochondrial energy metabolism (Wikipedia). Cardiolipin biosynthesis occurs mainly in the mitochondria, but there also exists an alternative synthesis route for CDP-diacylglycerol that takes place in the endoplasmic reticulum. This second route may supplement this pathway. All membrane-localized enzymes are coloured dark green in the image. First, dihydroxyacetone phosphate (or glycerone phosphate) from glycolysis is used by the cytosolic enzyme glycerol-3-phosphate dehydrogenase [NAD(+)] to synthesize sn-glycerol 3-phosphate. Second, the mitochondrial outer membrane enzyme glycerol-3-phosphate acyltransferase esterifies an acyl-group to the sn-1 position of sn-glycerol 3-phosphate to form 1-acyl-sn-glycerol 3-phosphate (lysophosphatidic acid or LPA). Third, the enzyme 1-acyl-sn-glycerol-3-phosphate acyltransferase converts LPA into phosphatidic acid (PA or 1,2-diacyl-sn-glycerol 3-phosphate) by esterifying an acyl-group to the sn-2 position of the glycerol backbone. PA is then transferred to the inner mitochondrial membrane to continue cardiolipin synthesis. Fourth, magnesium-dependent phosphatidate cytidylyltransferase catalyzes the conversion of PA into CDP-diacylglycerol. Fifth, CDP-diacylglycerol--glycerol-3-phosphate 3-phosphatidyltransferase synthesizes phosphatidylglycerophosphate (PGP). Sixth, phosphatidylglycerophosphatase and protein-tyrosine phosphatase dephosphorylates PGP to form phosphatidylglycerol (PG). Last, cardiolipin synthase catalyzes the synthesis of cardiolipin by transferring a phosphatidyl group from a second CDP-diacylglycerol to PG. It requires a divalent metal cation cofactor.

References
PMID 15057822, PMID 22673903, PMID 15489334, PMID 15632090